A KEGG organism pathway
Organism: Pseudomonas kermanshahensis (Prokaryotes > Bacteria > other Gammaproteobacteria > Pseudomonas)
Projected from a reference pathway through KEGG orthologs, so not all of it need apply to this organism.
Only part of this genome's gene assignments is listed here. (part 5 of 10)

Reaction sequence 70:
7) 7,8-Dihydroneopterin <=> 6-(Hydroxymethyl)-7,8-dihydropterin. 7,8-Dihydroneopterin <=> Glycolaldehyde + 6-(Hydroxymethyl)-7,8-dihydropterin (R03504, EC 4.1.2.25). Catalysed by 7,8-dihydroneopterin aldolase/epimerase/oxygenase: folB (PZ739_02025).
8) 6-(Hydroxymethyl)-7,8-dihydropterin <=> 6-Hydroxymethyl-7,8-dihydropterin diphosphate. ATP + 6-(Hydroxymethyl)-7,8-dihydropterin <=> AMP + 6-Hydroxymethyl-7,8-dihydropterin diphosphate (R03503, EC 2.7.6.3). Catalysed by 2-amino-4-hydroxy-6-hydroxymethyldihydropteridine diphosphokinase: folK (PZ739_02030), folK (PZ739_24175).
9) From the product of step 7: 6-(Hydroxymethyl)-7,8-dihydropterin <=> Dihydropteroate. 6-(Hydroxymethyl)-7,8-dihydropterin + 4-Aminobenzoate <=> Dihydropteroate + H2O (R03066, EC 2.5.1.15). Catalysed by dihydropteroate synthase: folP (PZ739_24285).
10) From the product of step 8: 6-Hydroxymethyl-7,8-dihydropterin diphosphate <=> Dihydropteroate. 6-Hydroxymethyl-7,8-dihydropterin diphosphate + 4-Aminobenzoate <=> Diphosphate + Dihydropteroate (R03067, EC 2.5.1.15). Catalysed by dihydropteroate synthase: folP.
11) Dihydropteroate <=> Dihydrofolate. ATP + Dihydropteroate + L-Glutamate <=> ADP + Orthophosphate + Dihydrofolate (R02237, EC 6.3.2.12, 6.3.2.17). Catalysed by dihydrofolate synthase / folylpolyglutamate synthase: folC (PZ739_07690).
12) Dihydrofolate <=> Tetrahydrofolate. Tetrahydrofolate + NAD+ <=> Dihydrofolate + NADH + H+ (R00936, EC 1.5.1.3). Catalysed by dihydrofolate reductase: PZ739_26420; dihydromonapterin reductase / dihydrofolate reductase: folM (PZ739_23735). Alternatively: Tetrahydrofolate + NADP+ <=> Dihydrofolate + NADPH + H+ (R00939, EC 1.5.1.3). Catalysed by dihydrofolate reductase: PZ739_26420; dihydromonapterin reductase / dihydrofolate reductase: folM.

Reaction sequence 71:
1) Uroporphyrinogen III <=> Precorrin 2. Reaction R03194 (cysG, cobA, PZ739_00890), as in step 6 of reaction sequence 20.
2) Precorrin 2 <=> Precorrin 3A. S-Adenosyl-L-methionine + Precorrin 2 <=> S-Adenosyl-L-homocysteine + Precorrin 3A + H+ (R03948, EC 2.1.1.130). Catalysed by precorrin-2/cobalt-factor-2 C20-methyltransferase: PZ739_24855.
3) Precorrin 3A <=> Precorrin 3B. Precorrin 3A + Oxygen + NADH + H+ <=> Precorrin 3B + NAD+ + H2O (R05217, EC 1.14.13.83). Catalysed by precorrin-3B synthase: cobG (PZ739_24865).
4) Precorrin 3B <=> Precorrin 4. S-Adenosyl-L-methionine + Precorrin 3B <=> S-Adenosyl-L-homocysteine + Precorrin 4 (R05180, EC 2.1.1.131). Catalysed by cobalt-precorrin 5A hydrolase / cobalt-factor III methyltransferase / precorrin-3B C17-methyltransferase: cobJ.
5) Precorrin 4 <=> Precorrin 5. S-Adenosyl-L-methionine + Precorrin 4 <=> S-Adenosyl-L-homocysteine + Precorrin 5 (R05181, EC 2.1.1.133). Catalysed by precorrin-4/cobalt-precorrin-4 C11-methyltransferase: cobM.
6) Precorrin 5 <=> Precorrin 6X. Precorrin 6X + Acetate + S-Adenosyl-L-homocysteine <=> Precorrin 5 + S-Adenosyl-L-methionine + H2O (R05219, EC 2.1.1.152). Catalysed by precorrin-6A synthase: cobF (PZ739_10155).
7) Precorrin 6X <=> Precorrin 6Y. Precorrin 6Y + NADP+ <=> Precorrin 6X + NADPH + H+ (R05150, EC 1.3.1.54). Catalysed by precorrin-6A/cobalt-precorrin-6A reductase: PZ739_24880.
8) Precorrin 6Y <=> Precorrin 8X. 2 S-Adenosyl-L-methionine + Precorrin 6Y <=> 2 S-Adenosyl-L-homocysteine + Precorrin 8X + CO2 (R05149, EC 2.1.1.132). Catalysed by precorrin-6B C5,15-methyltransferase / cobalt-precorrin-6B C5,C15-methyltransferase: cbiE.
9) Precorrin 8X <=> Hydrogenobyrinate (R05177, EC 5.4.99.61). Catalysed by precorrin-8X/cobalt-precorrin-8 methylmutase: PZ739_24860.
10) Hydrogenobyrinate <=> Hydrogenobyrinate a,c diamide. Hydrogenobyrinate + 2 L-Glutamine + 2 ATP + 2 H2O <=> Hydrogenobyrinate a,c diamide + 2 Orthophosphate + 2 L-Glutamate + 2 ADP (R05224, EC 6.3.5.9). Catalysed by cobyrinic acid a,c-diamide synthase: PZ739_06285.
11) Hydrogenobyrinate a,c diamide <=> Cob(II)yrinate a,c diamide. Hydrogenobyrinate a,c diamide + Cobalt ion + ATP + H2O <=> Cob(II)yrinate a,c diamide + Orthophosphate + ADP + H+ (R05227, EC 6.6.1.2). Catalysed by cobaltochelatase CobN: cobN (PZ739_12785).

Reaction sequence 72 (genes listed for only part of it):
1) Acetyl-CoA <=> Pyruvate. Reaction R01196 or R10866.
2) Pyruvate <=> Phosphoenolpyruvate. ATP + Pyruvate + H2O <=> AMP + Phosphoenolpyruvate + Orthophosphate (R00199, EC 2.7.9.2). Catalysed by pyruvate, water dikinase: ppsA (PZ739_07955).
3) Phosphoenolpyruvate <=> Oxaloacetate. Orthophosphate + Oxaloacetate <=> H2O + Phosphoenolpyruvate + CO2 (R00345, EC 4.1.1.31). Catalysed by phosphoenolpyruvate carboxylase: ppc (PZ739_05515).
  Alternative to steps 2-3: Pyruvate <=> Oxaloacetate. ATP + Pyruvate + HCO3- <=> ADP + Orthophosphate + Oxaloacetate (R00344, EC 6.4.1.1). Catalysed by pyruvate carboxylase subunit A: PZ739_27515; pyruvate carboxylase subunit B: oadA (PZ739_27510).
4) Oxaloacetate <=> (S)-Malate. Reaction R00342 (PZ739_03345), as in step 10 of reaction sequence 3.
5) (S)-Malate <=> Fumarate. Reaction R01082 (PZ739_22915, PZ739_04660, PZ739_06675), as in step 9 of reaction sequence 3.
6) Fumarate <=> Succinate. Reaction R02164 (sdhA, PZ739_19540, sdhC, sdhD), as in step 8 of reaction sequence 3.
7) Succinate <=> Succinyl-CoA. Reaction R00405 (sucD, sucC), as in step 7 of reaction sequence 3.
8) Succinyl-CoA <=> 2-Oxoglutarate. Reaction R01197.
9) 2-Oxoglutarate <=> Isocitrate. Reaction R00267 (icd, PZ739_18755), as in step 3 of reaction sequence 3.
10) Isocitrate <=> cis-Aconitate. Reaction R01900 (acnA, acnB), as in step 2 of reaction sequence 3.
11) cis-Aconitate <=> Citrate. Reaction R01325 (acnA, acnB), as in step 2 of reaction sequence 3.
12) Citrate <=> (3S)-Citryl-CoA. Reaction R01322.
13) (3S)-Citryl-CoA <=> Oxaloacetate + Acetyl-CoA. Reaction R00354.

Reaction sequence 73 (genes listed for only part of it):
1) UDP-N-acetyl-alpha-D-glucosamine <=> UDP-3-O-(3-hydroxytetradecanoyl)-N-acetylglucosamine. (3R)-3-Hydroxytetradecanoyl-[acyl-carrier protein] + UDP-N-acetyl-alpha-D-glucosamine <=> Acyl-carrier protein + UDP-3-O-(3-hydroxytetradecanoyl)-N-acetylglucosamine (R04567, EC 2.3.1.129). Catalysed by UDP-N-acetylglucosamine acyltransferase: lpxA (PZ739_05720).
2) UDP-3-O-(3-hydroxytetradecanoyl)-N-acetylglucosamine <=> UDP-3-O-(3-hydroxytetradecanoyl)-D-glucosamine. UDP-3-O-(3-hydroxytetradecanoyl)-N-acetylglucosamine + H2O <=> UDP-3-O-(3-hydroxytetradecanoyl)-D-glucosamine + Acetate (R04587, EC 3.5.1.108). Catalysed by UDP-3-O-[3-hydroxymyristoyl] N-acetylglucosamine deacetylase: lpxC (PZ739_23170).
3) UDP-3-O-(3-hydroxytetradecanoyl)-D-glucosamine <=> UDP-2,3-bis(3-hydroxytetradecanoyl)glucosamine. UDP-3-O-(3-hydroxytetradecanoyl)-D-glucosamine + (3R)-3-Hydroxytetradecanoyl-[acyl-carrier protein] <=> UDP-2,3-bis(3-hydroxytetradecanoyl)glucosamine + Acyl-carrier protein (R04550, EC 2.3.1.191). Catalysed by UDP-3-O-[3-hydroxymyristoyl] glucosamine N-acyltransferase: lpxD (PZ739_05710).
4) UDP-2,3-bis(3-hydroxytetradecanoyl)glucosamine <=> Lipid X. UDP-2,3-bis(3-hydroxytetradecanoyl)glucosamine + H2O <=> UMP + Lipid X (R04549, EC 3.6.1.54). Catalysed by UDP-2,3-diacylglucosamine hydrolase: PZ739_12730.
5) UDP-2,3-bis(3-hydroxytetradecanoyl)glucosamine + Lipid X <=> Lipid A disaccharide. UDP-2,3-bis(3-hydroxytetradecanoyl)glucosamine + Lipid X <=> UDP + Lipid A disaccharide (R04606, EC 2.4.1.182). Catalysed by lipid-A-disaccharide synthase: lpxB (PZ739_05725).
6) Lipid A disaccharide <=> 2,3,2'3'-Tetrakis(3-hydroxytetradecanoyl)-D-glucosaminyl-1,6-beta-D-glucosamine 1,4'-bisphosphate. ATP + Lipid A disaccharide <=> ADP + 2,3,2'3'-Tetrakis(3-hydroxytetradecanoyl)-D-glucosaminyl-1,6-beta-D-glucosamine 1,4'-bisphosphate (R04657, EC 2.7.1.130). Catalysed by tetraacyldisaccharide 4'-kinase: lpxK (PZ739_07405).
7) 2,3,2'3'-Tetrakis(3-hydroxytetradecanoyl)-D-glucosaminyl-1,6-beta-D-glucosamine 1,4'-bisphosphate <=> 3-Deoxy-D-manno-octulosonyl-lipid IV(A). 2,3,2'3'-Tetrakis(3-hydroxytetradecanoyl)-D-glucosaminyl-1,6-beta-D-glucosamine 1,4'-bisphosphate + CMP-3-deoxy-D-manno-octulosonate <=> 3-Deoxy-D-manno-octulosonyl-lipid IV(A) + CMP (R04658, EC 2.4.99.12). Catalysed by 3-deoxy-D-manno-octulosonic-acid transferase: waaA (PZ739_25320).
8) 3-Deoxy-D-manno-octulosonyl-lipid IV(A) <=> KDO2-lipid IVA. 3-Deoxy-D-manno-octulosonyl-lipid IV(A) + CMP-3-deoxy-D-manno-octulosonate <=> KDO2-lipid IVA + CMP (R05074, EC 2.4.99.13). Catalysed by 3-deoxy-D-manno-octulosonic-acid transferase: waaA.
9) KDO2-lipid IVA <=> Lauroyl-KDO2-lipid IV(A). Dodecanoyl-[acyl-carrier protein] + KDO2-lipid IVA <=> Lauroyl-KDO2-lipid IV(A) + Acyl-carrier protein (R05146, EC 2.3.1.241). Catalysed by Kdo2-lipid IVA lauroyltransferase/acyltransferase: PZ739_00090, PZ739_06580.
10) Lauroyl-KDO2-lipid IV(A) <=> KDO2-lipid A. Reaction R05075.

Reaction sequence 74 (genes listed for only part of it):
1) L-Aspartate <=> 4-Phospho-L-aspartate. Reaction R00480 (PZ739_20645), as in step 1 of reaction sequence 9.
2) 4-Phospho-L-aspartate <=> L-Aspartate 4-semialdehyde. Reaction R02291 (asd), as in step 2 of reaction sequence 9.
3) L-Aspartate 4-semialdehyde <=> L-Homoserine. Reaction R01773 (PZ739_05345, PZ739_11045), as in step 3 of reaction sequence 31. Alternatively: Reaction R01775 (PZ739_05345, PZ739_11045), as in step 3 of reaction sequence 31.
4) L-Homoserine <=> O-Succinyl-L-homoserine. Succinyl-CoA + L-Homoserine <=> CoA + O-Succinyl-L-homoserine (R01777, EC 2.3.1.46). Catalysed by homoserine O-acetyltransferase/O-succinyltransferase: PZ739_26235.
5) O-Succinyl-L-homoserine <=> L-Cystathionine. O-Succinyl-L-homoserine + L-Cysteine <=> L-Cystathionine + Succinate (R03260, EC 2.5.1.48). Catalysed by cystathionine gamma-synthase: PZ739_16725.
6) From the product of step 3: L-Homoserine <=> O-Phospho-L-homoserine. Reaction R01771 (PZ739_00475), as in step 4 of reaction sequence 31.
7) O-Phospho-L-homoserine <=> L-Cystathionine. Reaction R13363.
8) L-Cystathionine <=> L-Homocysteine. Reaction R01286.
9) L-Homocysteine <=> L-Methionine. 5-Methyltetrahydrofolate + L-Homocysteine <=> Tetrahydrofolate + L-Methionine (R00946, EC 2.1.1.13). Catalysed by 5-methyltetrahydrofolate--homocysteine methyltransferase: metH (PZ739_09385). Alternatively: 5-Methyltetrahydropteroyltri-L-glutamate + L-Homocysteine <=> Tetrahydropteroyltri-L-glutamate + L-Methionine (R04405, EC 2.1.1.14). Catalysed by 5-methyltetrahydropteroyltriglutamate--homocysteine methyltransferase: PZ739_16935.

Reaction sequence 75:
1) Phenylacetic acid <=> Phenylacetyl-CoA. ATP + Phenylacetic acid + CoA <=> AMP + Diphosphate + Phenylacetyl-CoA (R02539, EC 6.2.1.30). Catalysed by phenylacetate-CoA ligase: paaF (PZ739_14275).
2) Phenylacetyl-CoA <=> 2-(1,2-Epoxy-1,2-dihydrophenyl)acetyl-CoA. Phenylacetyl-CoA + Oxygen + NADPH + H+ <=> 2-(1,2-Epoxy-1,2-dihydrophenyl)acetyl-CoA + H2O + NADP+ (R09838, EC 1.14.13.149). Catalysed by ring-1,2-phenylacetyl-CoA epoxidase subunit PaaA: paaA (PZ739_14270); ring-1,2-phenylacetyl-CoA epoxidase subunit PaaB: paaB (PZ739_14265); ring-1,2-phenylacetyl-CoA epoxidase subunit PaaC: paaC (PZ739_14260); ring-1,2-phenylacetyl-CoA epoxidase subunit PaaD: paaJ (PZ739_14255); ring-1,2-phenylacetyl-CoA epoxidase subunit PaaE: paaK (PZ739_14250).
3) 2-(1,2-Epoxy-1,2-dihydrophenyl)acetyl-CoA <=> 2-Oxepin-2(3H)-ylideneacetyl-CoA (R09837, EC 5.3.3.18). Catalysed by 2-(1,2-epoxy-1,2-dihydrophenyl)acetyl-CoA isomerase: paaG (PZ739_14295), PZ739_16640.
4) 2-Oxepin-2(3H)-ylideneacetyl-CoA <=> 3-Oxo-5,6-dehydrosuberyl-CoA semialdehyde. 2-Oxepin-2(3H)-ylideneacetyl-CoA + H2O <=> 3-Oxo-5,6-dehydrosuberyl-CoA semialdehyde (R09836, EC 3.3.2.12). Catalysed by oxepin-CoA hydrolase / 3-oxo-5,6-dehydrosuberyl-CoA semialdehyde dehydrogenase: paaZ (PZ739_14230).
5) 3-Oxo-5,6-dehydrosuberyl-CoA semialdehyde <=> 3-Oxo-5,6-dehydrosuberyl-CoA. 3-Oxo-5,6-dehydrosuberyl-CoA semialdehyde + NADP+ + H2O <=> 3-Oxo-5,6-dehydrosuberyl-CoA + NADPH + H+ (R09820, EC 1.2.1.91). Catalysed by oxepin-CoA hydrolase / 3-oxo-5,6-dehydrosuberyl-CoA semialdehyde dehydrogenase: paaZ.
6) 3-Oxo-5,6-dehydrosuberyl-CoA <=> 5-Carboxy-2-pentenoyl-CoA. 3-Oxo-5,6-dehydrosuberyl-CoA + CoA <=> 5-Carboxy-2-pentenoyl-CoA + Acetyl-CoA (R09839, EC 2.3.1.223). Catalysed by 2-(1,2-epoxy-1,2-dihydrophenyl)acetyl-CoA isomerase: paaG, PZ739_16640.
7) 5-Carboxy-2-pentenoyl-CoA <=> (3S)-3-Hydroxyadipyl-CoA. 5-Carboxy-2-pentenoyl-CoA + H2O <=> (3S)-3-Hydroxyadipyl-CoA (R06942, EC 4.2.1.17). Catalysed by enoyl-CoA hydratase: PZ739_08665, PZ739_11595, PZ739_14300; 3-hydroxyacyl-CoA dehydrogenase / enoyl-CoA hydratase / 3-hydroxybutyryl-CoA epimerase / enoyl-CoA isomerase: fadB.
8) (3S)-3-Hydroxyadipyl-CoA <=> 3-Oxoadipyl-CoA. (3S)-3-Hydroxyadipyl-CoA + NAD+ <=> 3-Oxoadipyl-CoA + NADH + H+ (R06941, EC 1.1.1.157, 1.1.1.35). Catalysed by 3-hydroxybutyryl-CoA dehydrogenase: PZ739_10195, paaC (PZ739_14290); 3-hydroxyacyl-CoA dehydrogenase / enoyl-CoA hydratase / 3-hydroxybutyryl-CoA epimerase / enoyl-CoA isomerase: fadB.
9) 3-Oxoadipyl-CoA <=> Succinyl-CoA. Succinyl-CoA + Acetyl-CoA <=> CoA + 3-Oxoadipyl-CoA (R00829, EC 2.3.1.16). Catalysed by acetyl-CoA acyltransferase: PZ739_11210, PZ739_11750, PZ739_11770, fadA.

Reaction sequence 76 (genes listed for only part of it):
1) D-Glyceraldehyde 3-phosphate + Pyruvate <=> 1-Deoxy-D-xylulose 5-phosphate. Pyruvate + D-Glyceraldehyde 3-phosphate <=> 1-Deoxy-D-xylulose 5-phosphate + CO2 (R05636, EC 2.2.1.7). Catalysed by 1-deoxy-D-xylulose-5-phosphate synthase: dxs (PZ739_02750).
2) 1-Deoxy-D-xylulose 5-phosphate <=> 2-C-Methyl-D-erythritol 4-phosphate. 2-C-Methyl-D-erythritol 4-phosphate + NADP+ <=> 1-Deoxy-D-xylulose 5-phosphate + NADPH + H+ (R05688, EC 1.1.1.267). Catalysed by 1-deoxy-D-xylulose-5-phosphate reductoisomerase: ispC (PZ739_05690).
3) 2-C-Methyl-D-erythritol 4-phosphate <=> 4-(Cytidine 5'-diphospho)-2-C-methyl-D-erythritol. 2-C-Methyl-D-erythritol 4-phosphate + CTP <=> 4-(Cytidine 5'-diphospho)-2-C-methyl-D-erythritol + Diphosphate (R05633, EC 2.7.7.60). Catalysed by 2-C-methyl-D-erythritol 4-phosphate cytidylyltransferase: ispD (PZ739_05770).
4) 4-(Cytidine 5'-diphospho)-2-C-methyl-D-erythritol <=> 2-Phospho-4-(cytidine 5'-diphospho)-2-C-methyl-D-erythritol. 4-(Cytidine 5'-diphospho)-2-C-methyl-D-erythritol + ATP <=> 2-Phospho-4-(cytidine 5'-diphospho)-2-C-methyl-D-erythritol + ADP (R05634, EC 2.7.1.148). Catalysed by 4-diphosphocytidyl-2-C-methyl-D-erythritol kinase: ispE (PZ739_03715).
5) 2-Phospho-4-(cytidine 5'-diphospho)-2-C-methyl-D-erythritol <=> 2-C-Methyl-D-erythritol 2,4-cyclodiphosphate. 2-Phospho-4-(cytidine 5'-diphospho)-2-C-methyl-D-erythritol <=> 2-C-Methyl-D-erythritol 2,4-cyclodiphosphate + CMP (R05637, EC 4.6.1.12). Catalysed by 2-C-methyl-D-erythritol 2,4-cyclodiphosphate synthase: ispF (PZ739_05790).
6) 2-C-Methyl-D-erythritol 2,4-cyclodiphosphate <=> 1-Hydroxy-2-methyl-2-butenyl 4-diphosphate. 2-C-Methyl-D-erythritol 2,4-cyclodiphosphate + 2 Reduced ferredoxin <=> 1-Hydroxy-2-methyl-2-butenyl 4-diphosphate + H2O + 2 Oxidized ferredoxin (R08689, EC 1.17.7.1). Catalysed by (E)-4-hydroxy-3-methylbut-2-enyl-diphosphate synthase: ispG (PZ739_04390). Alternatively: 1-Hydroxy-2-methyl-2-butenyl 4-diphosphate + H2O + Oxidized flavodoxin <=> 2-C-Methyl-D-erythritol 2,4-cyclodiphosphate + Reduced flavodoxin (R10859, EC 1.17.7.3). Catalysed by (E)-4-hydroxy-3-methylbut-2-enyl-diphosphate synthase: ispG.
7) 1-Hydroxy-2-methyl-2-butenyl 4-diphosphate <=> Isopentenyl diphosphate. 1-Hydroxy-2-methyl-2-butenyl 4-diphosphate + 2 Reduced ferredoxin + 2 H+ <=> Isopentenyl diphosphate + 2 Oxidized ferredoxin + H2O (R05884, EC 1.17.7.4). Catalysed by 4-hydroxy-3-methylbut-2-en-1-yl diphosphate reductase: ispH (PZ739_03180).
8) Isopentenyl diphosphate <=> Dimethylallyl diphosphate. Reaction R01123.

Reaction sequence 77 (genes listed for only part of it):
1) Malonyl-[acyl-carrier protein] <=> Malonyl-[acp] methyl ester. S-Adenosyl-L-methionine + Malonyl-[acyl-carrier protein] <=> S-Adenosyl-L-homocysteine + Malonyl-[acp] methyl ester (R09543, EC 2.1.1.197). Catalysed by malonyl-CoA O-methyltransferase: bioC (PZ739_01885).
2) Malonyl-[acp] methyl ester <=> 3-Ketoglutaryl-[acp] methyl ester. Malonyl-[acp] methyl ester + Malonyl-[acyl-carrier protein] <=> 3-Ketoglutaryl-[acp] methyl ester + CO2 + Acyl-carrier protein (R10115, EC 2.3.1.179, 2.3.1.41). Catalysed by 3-oxoacyl-[acyl-carrier-protein] synthase I: fabB; 3-oxoacyl-[acyl-carrier-protein] synthase II: fabF, PZ739_12305.
3) 3-Ketoglutaryl-[acp] methyl ester <=> 3-Hydroxyglutaryl-[acp] methyl ester. 3-Ketoglutaryl-[acp] methyl ester + NADPH + H+ <=> 3-Hydroxyglutaryl-[acp] methyl ester + NADP+ (R10116, EC 1.1.1.100). Catalysed by 3-oxoacyl-[acyl-carrier protein] reductase: PZ739_03015, PZ739_07165, fabG, PZ739_12320, PZ739_16465, PZ739_17835.
4) 3-Hydroxyglutaryl-[acp] methyl ester <=> Enoylglutaryl-[acp] methyl ester. 3-Hydroxyglutaryl-[acp] methyl ester <=> Enoylglutaryl-[acp] methyl ester + H2O (R10117, EC 4.2.1.59). Catalysed by 3-hydroxyacyl-[acyl-carrier-protein] dehydratase: fabZ.
5) Enoylglutaryl-[acp] methyl ester <=> Glutaryl-[acp] methyl ester. Reaction R10118.
6) Glutaryl-[acp] methyl ester <=> 3-Ketopimeloyl-[acp] methyl ester. Glutaryl-[acp] methyl ester + Malonyl-[acyl-carrier protein] <=> 3-Ketopimeloyl-[acp] methyl ester + CO2 + Acyl-carrier protein (R10119, EC 2.3.1.179, 2.3.1.41). Catalysed by 3-oxoacyl-[acyl-carrier-protein] synthase I: fabB; 3-oxoacyl-[acyl-carrier-protein] synthase II: fabF, PZ739_12305.
7) 3-Ketopimeloyl-[acp] methyl ester <=> 3-Hydroxypimeloyl-[acp] methyl ester. 3-Ketopimeloyl-[acp] methyl ester + NADPH + H+ <=> 3-Hydroxypimeloyl-[acp] methyl ester + NADP+ (R10120, EC 1.1.1.100). Catalysed by 3-oxoacyl-[acyl-carrier protein] reductase: PZ739_03015, PZ739_07165, fabG, PZ739_12320, PZ739_16465, PZ739_17835.
8) 3-Hydroxypimeloyl-[acp] methyl ester <=> Enoylpimeloyl-[acp] methyl ester. 3-Hydroxypimeloyl-[acp] methyl ester <=> Enoylpimeloyl-[acp] methyl ester + H2O (R10121, EC 4.2.1.59). Catalysed by 3-hydroxyacyl-[acyl-carrier-protein] dehydratase: fabZ.
9) Enoylpimeloyl-[acp] methyl ester <=> Pimeloyl-[acyl-carrier protein] methyl ester. Reaction R10122.
10) Pimeloyl-[acyl-carrier protein] methyl ester <=> Pimeloyl-[acyl-carrier protein]. Pimeloyl-[acyl-carrier protein] methyl ester + H2O <=> Pimeloyl-[acyl-carrier protein] + Methanol (R09725, EC 3.1.1.85). Catalysed by pimeloyl-[acyl-carrier protein] methyl ester esterase: PZ739_01880.

Reaction sequence 78 (genes listed for only part of it):
1) Sulfur-carrier protein <=> Adenylyl-[sulfur-carrier protein]. Reaction R07459.
2) Adenylyl-[sulfur-carrier protein] <=> Thiocarboxy-[sulfur-carrier protein]. [Enzyme]-S-sulfanylcysteine + Adenylyl-[sulfur-carrier protein] + Reduced acceptor <=> AMP + Thiocarboxy-[sulfur-carrier protein] + [Enzyme]-cysteine + Acceptor (R07461, EC 2.8.1.4). Catalysed by tRNA uracil 4-sulfurtransferase: thiI (PZ739_25930).
3) New starting compound: Glycine <=> Iminoglycine. Glycine + Oxygen <=> Iminoglycine + Hydrogen peroxide (R07463, EC 1.4.3.19). Catalysed by glycine oxidase: thiO (PZ739_03210).
4) 1-Deoxy-D-xylulose 5-phosphate + Iminoglycine + Thiocarboxy-[sulfur-carrier protein] <=> 2-[(2R,5Z)-2-Carboxy-4-methylthiazol-5(2H)-ylidene]ethyl phosphate. 1-Deoxy-D-xylulose 5-phosphate + Iminoglycine + Thiocarboxy-[sulfur-carrier protein] <=> 2-[(2R,5Z)-2-Carboxy-4-methylthiazol-5(2H)-ylidene]ethyl phosphate + Sulfur-carrier protein + 2 H2O (R10247, EC 2.8.1.10). Catalysed by thiazole synthase: PZ739_26270.
5) 2-[(2R,5Z)-2-Carboxy-4-methylthiazol-5(2H)-ylidene]ethyl phosphate <=> 2-(2-Carboxy-4-methylthiazol-5-yl)ethyl phosphate. Reaction R09977.
6) New starting compound: Aminoimidazole ribotide <=> 4-Amino-2-methyl-5-(phosphooxymethyl)pyrimidine. Aminoimidazole ribotide + S-Adenosyl-L-methionine <=> 4-Amino-2-methyl-5-(phosphooxymethyl)pyrimidine + 5'-Deoxyadenosine + L-Methionine + Formate + CO (R03472, EC 4.1.99.17). Catalysed by phosphomethylpyrimidine synthase: thiC (PZ739_25310).
7) 4-Amino-2-methyl-5-(phosphooxymethyl)pyrimidine <=> 4-Amino-5-hydroxymethyl-2-methylpyrimidine diphosphate. ATP + 4-Amino-2-methyl-5-(phosphooxymethyl)pyrimidine <=> ADP + 4-Amino-5-hydroxymethyl-2-methylpyrimidine diphosphate (R04509, EC 2.7.4.7). Catalysed by hydroxymethylpyrimidine/phosphomethylpyrimidine kinase: PZ739_24620.
8) 4-Amino-5-hydroxymethyl-2-methylpyrimidine diphosphate + 2-(2-Carboxy-4-methylthiazol-5-yl)ethyl phosphate <=> Thiamin monophosphate. 4-Amino-5-hydroxymethyl-2-methylpyrimidine diphosphate + 2-(2-Carboxy-4-methylthiazol-5-yl)ethyl phosphate <=> Thiamin monophosphate + Diphosphate + CO2 (R10712, EC 2.5.1.3). Catalysed by thiamine-phosphate pyrophosphorylase: thiE (PZ739_24625).
9) Thiamin monophosphate <=> Thiamin diphosphate. ATP + Thiamin monophosphate <=> ADP + Thiamin diphosphate (R00617, EC 2.7.4.16). Catalysed by thiamine-monophosphate kinase: thiL (PZ739_02715).

Reaction sequence 79 (genes listed for only part of it):
1) Glycine <=> L-Serine. Reaction R00945 (PZ739_01640, PZ739_03385, PZ739_16740), as in step 4 of reaction sequence 25.
2) L-Serine <=> Hydroxypyruvate. Reaction R00588.
3) Hydroxypyruvate <=> D-Glycerate. D-Glycerate + NAD+ <=> Hydroxypyruvate + NADH + H+ (R01388, EC 1.1.1.29, 1.1.1.81). Catalysed by glycerate dehydrogenase: PZ739_03880, PZ739_10855, PZ739_14365; glyoxylate/hydroxypyruvate/2-ketogluconate reductase: PZ739_23575; glyoxylate/hydroxypyruvate reductase: PZ739_10505.
4) D-Glycerate <=> 2-Phospho-D-glycerate. D-Glycerate + ATP <=> 2-Phospho-D-glycerate + ADP (R08572, EC 2.7.1.165). Catalysed by glycerate 2-kinase: PZ739_13850; glycerate 2-kinase: PZ739_20065.
5) 2-Phospho-D-glycerate <=> Phosphoenolpyruvate. Reaction R00658 (eno), as in step 2 of reaction sequence 17.
6) Phosphoenolpyruvate <=> Oxaloacetate. Reaction R00345 (ppc), as in step 3 of reaction sequence 72.
7) Oxaloacetate <=> (S)-Malate. Reaction R00342 (PZ739_03345), as in step 10 of reaction sequence 3.
8) (S)-Malate <=> L-Malyl-CoA. Reaction R01256.
9) L-Malyl-CoA <=> Glyoxylate. Reaction R00473.
10) Glyoxylate <=> Glycine. Reaction R00588.

Reaction sequence 80:
1) L-Glutamine <=> Carbamoyl phosphate. 2 ATP + L-Glutamine + HCO3- + H2O <=> 2 ADP + Orthophosphate + L-Glutamate + Carbamoyl phosphate (R00575, EC 6.3.5.5). Catalysed by carbamoyl-phosphate synthase large subunit: carB (PZ739_24315); carbamoyl-phosphate synthase small subunit: carA (PZ739_24320).
2) Carbamoyl phosphate <=> N-Carbamoyl-L-aspartate. Carbamoyl phosphate + L-Aspartate <=> Orthophosphate + N-Carbamoyl-L-aspartate (R01397, EC 2.1.3.2). Catalysed by aspartate carbamoyltransferase catalytic subunit: PZ739_25685.
3) N-Carbamoyl-L-aspartate <=> (S)-Dihydroorotate. (S)-Dihydroorotate + H2O <=> N-Carbamoyl-L-aspartate (R01993, EC 3.5.2.3). Catalysed by dihydroorotase: pyrC (PZ739_22230), PZ739_25690.
4) (S)-Dihydroorotate <=> Orotate. (S)-Dihydroorotate + Quinone <=> Orotate + Hydroquinone (R01868, EC 1.3.5.2). Catalysed by dihydroorotate dehydrogenase: PZ739_08020.
5) Orotate + 5-Phospho-alpha-D-ribose 1-diphosphate <=> Orotidine 5'-phosphate. Orotidine 5'-phosphate + Diphosphate <=> Orotate + 5-Phospho-alpha-D-ribose 1-diphosphate (R01870, EC 2.4.2.10). Catalysed by orotate phosphoribosyltransferase: pyrE (PZ739_27220).
6) Orotidine 5'-phosphate <=> UMP. Orotidine 5'-phosphate <=> UMP + CO2 (R00965, EC 4.1.1.23). Catalysed by orotidine-5'-phosphate decarboxylase: pyrF (PZ739_06985).

Reaction sequence 81 (genes listed for only part of it):
1) L-Lysine <=> D-Lysine (R00460, EC 5.1.1.10). Catalysed by amino-acid racemase: alr (PZ739_10440), alr (PZ739_16620).
2) D-Lysine <=> 6-Amino-2-oxohexanoate. Reaction R13034.
3) 6-Amino-2-oxohexanoate <=> Delta1-Piperideine-2-carboxylate. 6-Amino-2-oxohexanoate <=> Delta1-Piperideine-2-carboxylate + H2O (R04175). Non-enzymatic.
4) Delta1-Piperideine-2-carboxylate <=> L-Pipecolate. L-Pipecolate + NADP+ <=> Delta1-Piperideine-2-carboxylate + NADPH + H+ (R02203, EC 1.5.1.21). Catalysed by delta1-piperideine-2-carboxylate reductase: PZ739_15885.
5) L-Pipecolate <=> (S)-2,3,4,5-Tetrahydropyridine-2-carboxylate. Reaction R08414.
6) (S)-2,3,4,5-Tetrahydropyridine-2-carboxylate <=> L-2-Aminoadipate 6-semialdehyde. Reaction R02317.
7) L-2-Aminoadipate 6-semialdehyde <=> L-2-Aminoadipate (R13037). Catalysed by L-aminoadipate-semialdehyde dehydrogenase: PZ739_27070.
8) L-2-Aminoadipate <=> 2-Oxoadipate. L-2-Aminoadipate + 2-Oxoglutarate <=> 2-Oxoadipate + L-Glutamate (R01939, EC 2.6.1.39). Catalysed by 2-aminoadipate transaminase: PZ739_19095.
9) 2-Oxoadipate <=> (R)-2-Hydroxyglutarate. 2-Oxoadipate + Oxygen <=> (R)-2-Hydroxyglutarate + CO2 (R13011, EC 1.13.11.93). Catalysed by 2-oxoadipate dioxygenase/decarboxylase: PZ739_27080.
10) (R)-2-Hydroxyglutarate <=> 2-Oxoglutarate. Reaction R13036.
11) 2-Oxoglutarate <=> Succinate. Reaction R12216 (glaH), as in step 5 of reaction sequence 11.

Reaction sequence 82 (genes listed for only part of it):
1) D-Glucose 1-phosphate <=> ADP-glucose. Reaction R00948.
2) ADP-glucose <=> Amylose. ADP-glucose + Amylose <=> ADP + Amylose (R02421, EC 2.4.1.21). Catalysed by starch synthase: glgA (PZ739_18920).
3) Amylose <=> Starch (R02110, EC 2.4.1.18). Catalysed by 1,4-alpha-glucan branching enzyme: glgB (PZ739_18960).
4) Starch <=> Maltodextrin. Starch + n H2O <=> (n+1) Maltodextrin (R11261, EC 3.2.1.68). Catalysed by isoamylase: glgX (PZ739_18945).
5) Maltodextrin <=> 1-alpha-D-[(1->4)-alpha-D-Glucosyl](n-1)-alpha-D-glucopyranoside (R01824, EC 5.4.99.15). Catalysed by (1->4)-alpha-D-glucan 1-alpha-D-glucosylmutase: PZ739_18935.
6) 1-alpha-D-[(1->4)-alpha-D-Glucosyl](n-1)-alpha-D-glucopyranoside <=> alpha,alpha-Trehalose. 1-alpha-D-[(1->4)-alpha-D-Glucosyl](n-1)-alpha-D-glucopyranoside + H2O <=> alpha,alpha-Trehalose + Maltodextrin (R11256, EC 3.2.1.141). Catalysed by maltooligosyltrehalose trehalohydrolase: treZ (PZ739_18925).

Reaction sequence 83 (genes listed for only part of it):
1) L-Valine <=> 3-Methyl-2-oxobutanoic acid. Reaction R01214 (PZ739_12760), as in step 5 of reaction sequence 6.
2) 3-Methyl-2-oxobutanoic acid <=> 2-Dehydropantoate. 5,10-Methylenetetrahydrofolate + 3-Methyl-2-oxobutanoic acid + H2O <=> Tetrahydrofolate + 2-Dehydropantoate (R01226, EC 2.1.2.11). Catalysed by 3-methyl-2-oxobutanoate hydroxymethyltransferase: panB (PZ739_24180).
3) 2-Dehydropantoate <=> (R)-Pantoate. (R)-Pantoate + NADP+ <=> 2-Dehydropantoate + NADPH + H+ (R02472, EC 1.1.1.169). Catalysed by 2-dehydropantoate 2-reductase: PZ739_09120, PZ739_23130, PZ739_27665.
4) New starting compound: L-Aspartate <=> beta-Alanine. Reaction R00489.
5) (R)-Pantoate + beta-Alanine <=> Pantothenate. ATP + (R)-Pantoate + beta-Alanine <=> AMP + Diphosphate + Pantothenate (R02473, EC 6.3.2.1). Catalysed by pantoate--beta-alanine ligase: panC (PZ739_24185).

Reaction sequence 84 (genes listed for only part of it):
1) Xanthine <=> Urate. Reaction R02103 (PZ739_12245, PZ739_12250, xdhA, xdhB, PZ739_12255), as in step 7 of reaction sequence 32.
2) Urate <=> 5-Hydroxyisourate. Reaction R02106 or R09514.
3) 5-Hydroxyisourate <=> 5-Hydroxy-2-oxo-4-ureido-2,5-dihydro-1H-imidazole-5-carboxylate. 5-Hydroxyisourate + H2O <=> 5-Hydroxy-2-oxo-4-ureido-2,5-dihydro-1H-imidazole-5-carboxylate (R06601, EC 3.5.2.17). Catalysed by 5-hydroxyisourate hydrolase: uraH (PZ739_19985).
4) 5-Hydroxy-2-oxo-4-ureido-2,5-dihydro-1H-imidazole-5-carboxylate <=> (S)-Allantoin. 5-Hydroxy-2-oxo-4-ureido-2,5-dihydro-1H-imidazole-5-carboxylate <=> (S)-Allantoin + CO2 (R06604, EC 4.1.1.97). Catalysed by 2-oxo-4-hydroxy-4-carboxy-5-ureidoimidazoline decarboxylase: uraD (PZ739_19995).
5) (S)-Allantoin <=> Allantoate. (S)-Allantoin + H2O <=> Allantoate (R02425, EC 3.5.2.5). Catalysed by allantoinase: puuE (PZ739_19990).
6) Allantoate <=> Urea. Reaction R02422.

Reaction sequence 85 (genes listed for only part of it):
1) L-Glutamate <=> 4-Aminobutanoate. Reaction R00261.
2) 4-Aminobutanoate <=> Succinate semialdehyde. 4-Aminobutanoate + 2-Oxoglutarate <=> Succinate semialdehyde + L-Glutamate (R01648, EC 2.6.1.19). Catalysed by 4-aminobutyrate aminotransferase / (S)-3-amino-2-methylpropionate transaminase / 5-aminovalerate transaminase: gabT; 5-aminovalerate/4-aminobutyrate aminotransferase: gabT.

This pathway is Metabolic pathways - Pseudomonas kermanshahensis.
KEGG pathway pkm01100
